One subsystem of 1430899.3 (emmamglass/ProbioticsAndWomensHealth), a genome-scale metabolic model of Listeria fleischmannii 1991: 4 reactions and 1 gene.
The model file names no subsystems; reactions are grouped by the subsystem or pathway that their identifiers have in BiGG, VMH, KEGG or MetaCyc, so a group may be only a fragment of its pathway.
Gene identifiers with a prefix, such as cbf:CLI_2250, appear to be sequence matches in KEGG and can belong to other species.

- Glycochenodeoxycholate + H2O ⇌ Chenodiol + Glycine in the cytosol. Glycochenodeoxycholate amidohydrolase (EC 3.5.1.24), encoded by cbf:CLI_2250.
- Glycocholate + H2O ⇌ Cholate + Glycine in the cytosol. Glycocholate amidohydrolase (EC 3.5.1.24), encoded by cbf:CLI_2250.
- Taurocholate + H2O ⇌ Taurine + Cholate in the cytosol. Taurocholate amidohydrolase (EC 3.5.1.24), encoded by cbf:CLI_2250.
- Taurochenodeoxycholate + H2O ⇌ Taurine + Chenodiol in the cytosol. chenodeoxycholoyltaurine amidohydrolase (EC 3.5.1.24, 3.5.1.74), encoded by cbf:CLI_2250.

Subsystem: Primary bile acid biosynthesis